One subsystem of Lactobacillus reuteri strain KLR1001 (Tjmoutinho/Lactobacillus), a genome-scale metabolic model of Limosilactobacillus reuteri: 7 reactions and 10 genes.
The model file names no subsystems; reactions are grouped by the subsystem or pathway that their identifiers have in BiGG, VMH, KEGG or MetaCyc, so a group may be only a fragment of its pathway.

1. ATP:D-ribulose 5-phosphotransferase, EC 2.7.1.16, 2.7.1.47
   ATP + D-Ribulose ⇌ ADP + H+ + D-Ribulose5-phosphate  (cytosol)
   Genes: 1598_._292_._peg_._1631

2. D-xylose aldose-ketose-isomerase, EC 5.3.1.5
   Xylose ⇌ D-Lyxulose  (cytosol)
   Genes: 1598_._292_._peg_._673

3. ATP:D-xylulose 5-phosphotransferase, EC 2.7.1.17
   ATP + D-Lyxulose ⇌ ADP + H+ + D-Xylulose5-phosphate  (cytosol)
   Genes: 1598_._292_._peg_._677

4. UTP:alpha-D-glucose-1-phosphate uridylyltransferase, EC 2.7.7.9
   UTP + Glucose-1-phosphate ⇌ PPi + UDP-glucose  (cytosol)
   Genes: 1598_._292_._peg_._797

5. L-ribulose-5-phosphate 3-epimerase, EC 5.-.-.-, 5.1.3.1, 5.1.3.22
   L-ribulose-5-phosphate ⇌ L-Xylulose 5-phosphate  (cytosol)
   Genes: 1598_._292_._peg_._1552

6. L-Arabitol:NADP+ 1-oxidoreductase, EC 1.1.1.21
   NADP + L-Lyxitol ⇌ NADPH + H+ + L-Arabinose  (cytosol)
   Genes: 1598_._292_._peg_._1061 or 1598_._292_._peg_._1224 or 1598_._292_._peg_._56 or 1598_._292_._peg_._717

7. L-xylulose 1-phosphate glycolaldehyde-lyase (glycerone-phosphate-forming), EC 4.1.2.19
   L-Xylulose 1-phosphate ⇌ Glycerone-phosphate + Glycolaldehyde  (cytosol)
   Genes: 1598_._292_._peg_._1472

Genes: 1598_._292_._peg_._677, 1598_._292_._peg_._1631, 1598_._292_._peg_._673, 1598_._292_._peg_._797, 1598_._292_._peg_._1552, 1598_._292_._peg_._1061, 1598_._292_._peg_._1224, 1598_._292_._peg_._56, 1598_._292_._peg_._717, 1598_._292_._peg_._1472

Subsystem: Pentose and glucuronate interconversions